Organism: Bos taurus
Category: Metabolic

Summary
A triglyceride (TG, triacylglycerol, TAG, or triacylglyceride) is an ester derived from glycerol and three fatty acids. Triglycerides are the main constituents of body fat in humans and other animals, as well as vegetable fat. They are also present in the blood to enable the bidirectional transference of adipose fat and blood glucose from the liver, and are a major component of human skin oils (Wikipedia). De novo biosynthesis of triglycerides is also known as the phosphatidic acid pathway, and it is mainly associated with the liver and adipose tissue. All membrane-localized enzymes are coloured dark green in the image. First, dihydroxyacetone phosphate (or glycerone phosphate) from glycolysis is used by the cytosolic enzyme glycerol-3-phosphate dehydrogenase [NAD(+)] to synthesize sn-glycerol 3-phosphate. Second, the mitochondrial outer membrane enzyme glycerol-3-phosphate acyltransferase esterifies an acyl-group to the sn-1 position of sn-glycerol 3-phosphate to form 1-acyl-sn-glycerol 3-phosphate (lysophosphatidic acid or LPA). The next three steps are localized to the endoplasmic reticulum membrane. The enzyme 1-acyl-sn-glycerol-3-phosphate acyltransferase converts LPA into phosphatidic acid (1,2-diacyl-sn-glycerol 3-phosphate) by esterifying an acyl-group to the sn-2 position of the glycerol backbone. Next, magnesium-dependent phosphatidate phosphatase catalyzes the conversion of phosphatidic acid into diacylglycerol. Last, the enzyme diacylglycerol O-acyltransferase synthesizes triacylglycerol from diacylglycerol and a fatty acyl-CoA.

Reactions
1. NADH + Dihydroxyacetone phosphate + Hydrogen Ion => NAD + Glycerol 3-phosphate; catalysed by Glycerol-3-phosphate dehydrogenase [NAD(+)], cytoplasmic (GPD1)
2. Heneicosanoyl-CoA + Glycerol 3-phosphate => Coenzyme A + LPA(21:0/0:0); catalysed by Dihydroxyacetone phosphate acyltransferase (GNPAT)
3. Transport: LPA(21:0/0:0) [Mitochondrial Outer Membrane] => LPA(21:0/0:0) [Endoplasmic Reticulum Membrane]
4. Isopentadecanoyl-CoA + LPA(21:0/0:0) => Coenzyme A + PA(21:0/i-15:0); catalysed by 1-acyl-sn-glycerol-3-phosphate acyltransferase alpha (AGPAT1)
5. Water + PA(21:0/i-15:0) => DG(21:0/i-15:0/0:0) + Phosphate; catalysed by Lipin 1 (LPIN1)
6. Isooctadecanoyl-CoA + DG(21:0/i-15:0/0:0) => Coenzyme A + TG(21:0/i-15:0/i-18:0); catalysed by Diacylglycerol O-acyltransferase 1 (DGAT1)

Linked pathways
Glycolysis via Dihydroxyacetone phosphate

Proteins
Glycerol-3-phosphate dehydrogenase [NAD(+)], cytoplasmic (GPD1, Q5EA88); Dihydroxyacetone phosphate acyltransferase (GNPAT, A4IF87); Lipin 1 (LPIN1, E1BPE8); Diacylglycerol O-acyltransferase 1 (DGAT1, Q8MK44); 1-acyl-sn-glycerol-3-phosphate acyltransferase alpha (AGPAT1, Q95JH2)

Metabolites
Coenzyme A; DG(21:0/i-15:0/0:0); Dihydroxyacetone phosphate; Glycerol 3-phosphate; Heneicosanoyl-CoA; Hydrogen Ion; Isooctadecanoyl-CoA; Isopentadecanoyl-CoA; LPA(21:0/0:0); NAD; NADH; PA(21:0/i-15:0); Phosphate; TG(21:0/i-15:0/i-18:0); Water

Pathway: De Novo Triacylglycerol Biosynthesis TG(21:0/i-15:0/i-18:0) (SMP0109718, PW110761)